Methane metabolism in Streptobacillus moniliformis (strain ATCC 14647 / DSM 12112 / NCTC 10651 / 9901)
Subsystem of Path2Models BMID000000140331, a genome-scale metabolic model of Streptobacillus moniliformis (strain ATCC 14647 / DSM 12112 / NCTC 10651 / 9901). It holds 12 reactions and 26 genes.
The model assigns no subsystems; reactions are grouped by the KEGG pathway of their KEGG reaction, so a group may be only a fragment of its pathway. Arrows are two-way because the pipeline did not curate directions.

reaction | equation | compartment | EC | gene rule | PMID
D-fructose-1,6-bisphosphate D-glyceraldehyde-3-phosphate-lyase (glycerone-phosphate-forming) | D-fructofuranose 1,6-bisphosphate(4-) ⇌ D-glyceraldehyde 3-phosphate + glycerone phosphate | intracellular | 4.1.2.13 | SMON_RS00165 [Smon_0035] or MetaCyc_GHY8_35_MONOMER | -
2-Phospho-D-glycerate 2,3-phosphomutase | 3-phospho-D-glycerate ⇌ 2-phospho-D-glycerate | intracellular | 5.4.2.1, 5.4.2.4 | gpmA [Smon_1059] or SMON_RS07000 [Smon_1371] or MetaCyc_GHY8_1423_MONOMER | -
2-phospho-D-glycerate hydro-lyase (phosphoenolpyruvate-forming) | H2O + phosphoenolpyruvate ⇌ 2-phospho-D-glycerate | intracellular | 4.2.1.11 | eno [Smon_0967] or MetaCyc_GHY8_997_MONOMER | -
ATP:D-fructose-6-phosphate 1-phosphotransferase | H(+) + D-fructofuranose 1,6-bisphosphate(4-) + ADP ⇌ ATP + beta-D-fructofuranose 6-phosphate(2-) | intracellular | 2.7.1.11 | pfkA [Smon_0412] or glpX [Smon_0291] or MetaCyc_GHY8_426_MONOMER | -
D-Fructose-1,6-bisphosphate 1-phosphohydrolase | H2O + D-fructofuranose 1,6-bisphosphate(4-) ⇌ beta-D-fructofuranose 6-phosphate(2-) + phosphate | intracellular | 3.1.3.11 | glpX [Smon_0291] or pfkA [Smon_0412] or MetaCyc_GHY8_305_MONOMER | -
acetyl-CoA:phosphate acetyltransferase | CoA + acetyl phosphate(2-) ⇌ acetyl-CoA(4-) + phosphate | intracellular | 2.3.1.8 | pta [Smon_0076] or MetaCyc_GHY8_76_MONOMER | -
pyruvate:ferredoxin 2-oxidoreductase (CoA-acetylating) | H(+) + CO(2) + reduced ferredoxin + acetyl-CoA(4-) ⇌ CoA + oxidized ferredoxin + pyruvate | intracellular | 1.2.7.-, 1.2.7.1 | pflB [Smon_1058] or lpdA [Smon_1215] or SMON_RS06200 [Smon_1216] or SMON_RS06205 [Smon_1217] or SMON_RS06210 [Smon_1218] or nifJ [Smon_0300] or MetaCyc_GHY8_314_MONOMER | -
ATP:pyruvate,water phosphotransferase | H2O + pyruvate + ATP ⇌ 2 H(+) + AMP + phosphoenolpyruvate + phosphate | intracellular | 2.7.9.2 | pykF [Smon_0413] | -
phosphate:oxaloacetate carboxy-lyase (adding phosphate;phosphoenolpyruvate-forming) | H(+) + oxaloacetate + phosphate ⇌ CO(2) + H2O + phosphoenolpyruvate | intracellular | 4.1.1.31 | ppc [Smon_0707] | -
ATP:acetate phosphotransferase | acetyl phosphate(2-) + ADP ⇌ acetate + ATP | intracellular | 2.7.2.1, 2.7.2.15 | SMON_RS00375 [Smon_0077] or MetaCyc_GHY8_77_MONOMER or MetaCyc_GHY8_827_MONOMER | -
5,10-Methylenetetrahydrofolate:glycine hydroxymethyltransferase | (6R)-5,10-methylenetetrahydrofolate + H2O + glycine ⇌ L-serine + (6S)-5,6,7,8-tetrahydrofolate | intracellular | 2.1.2.1 | - | -
(S)-malate:NAD+ oxidoreductase | H(+) + NADH(2-) + oxaloacetate ⇌ NAD(+) + (S)-malate | intracellular | 1.1.1.299, 1.1.1.37, 1.1.1.38 | MetaCyc_GHY8_1015_MONOMER | -